Pathway: Metabolic pathways - Chryseobacterium sp. IHB B 17019 (part 3 of 6)
KEGG pathway cih01100
Organism: Chryseobacterium sp. IHB B 17019 (Prokaryotes > Bacteria > Bacteroidota > Chryseobacterium)
Projected from a reference pathway through KEGG orthologs, so not all of it need apply to this organism.

Riboflavin biosynthesis, plants and bacteria, GTP => riboflavin/FMN/FAD (module M00125, partly present):
4) 5-Amino-6-(5'-phospho-D-ribitylamino)uracil <=> 5-Amino-6-(1-D-ribitylamino)uracil. Reaction R07280. No gene is listed for this step.
5) New starting compound: D-Ribulose 5-phosphate <=> L-3,4-Dihydroxybutan-2-one 4-phosphate. D-Ribulose 5-phosphate <=> L-3,4-Dihydroxybutan-2-one 4-phosphate + Formate (R07281, EC 4.1.99.12). Catalysed by 3,4-dihydroxy 2-butanone 4-phosphate synthase: ATE47_12950; 3,4-dihydroxy 2-butanone 4-phosphate synthase / GTP cyclohydrolase II: ATE47_12085.
6) 5-Amino-6-(1-D-ribitylamino)uracil + L-3,4-Dihydroxybutan-2-one 4-phosphate <=> 6,7-Dimethyl-8-(D-ribityl)lumazine. 5-Amino-6-(1-D-ribitylamino)uracil + L-3,4-Dihydroxybutan-2-one 4-phosphate <=> 6,7-Dimethyl-8-(D-ribityl)lumazine + 2 H2O + Orthophosphate (R04457, EC 2.5.1.78). Catalysed by 6,7-dimethyl-8-ribityllumazine synthase: ATE47_16370.
7) 6,7-Dimethyl-8-(D-ribityl)lumazine <=> Riboflavin. 2 6,7-Dimethyl-8-(D-ribityl)lumazine <=> Riboflavin + 5-Amino-6-(1-D-ribitylamino)uracil (R00066, EC 2.5.1.9). Catalysed by riboflavin synthase: ATE47_13655.
8) Riboflavin <=> FMN. ATP + Riboflavin <=> ADP + FMN (R00549, EC 2.7.1.26). Catalysed by riboflavin kinase / FMN adenylyltransferase: ATE47_07695.
9) FMN <=> FAD. ATP + FMN <=> Diphosphate + FAD (R00161, EC 2.7.7.2). Catalysed by riboflavin kinase / FMN adenylyltransferase: ATE47_07695.

KDO2-lipid A biosynthesis, Raetz pathway, LpxL-LpxM type (module M00060, partly present):
1) UDP-N-acetyl-alpha-D-glucosamine <=> UDP-3-O-(3-hydroxytetradecanoyl)-N-acetylglucosamine. (3R)-3-Hydroxytetradecanoyl-[acyl-carrier protein] + UDP-N-acetyl-alpha-D-glucosamine <=> Acyl-carrier protein + UDP-3-O-(3-hydroxytetradecanoyl)-N-acetylglucosamine (R04567, EC 2.3.1.129). Catalysed by UDP-N-acetylglucosamine acyltransferase: ATE47_11145.
2) UDP-3-O-(3-hydroxytetradecanoyl)-N-acetylglucosamine <=> UDP-3-O-(3-hydroxytetradecanoyl)-D-glucosamine. UDP-3-O-(3-hydroxytetradecanoyl)-N-acetylglucosamine + H2O <=> UDP-3-O-(3-hydroxytetradecanoyl)-D-glucosamine + Acetate (R04587, EC 3.5.1.108). Catalysed by UDP-3-O-[3-hydroxymyristoyl] N-acetylglucosamine deacetylase / 3-hydroxyacyl-[acyl-carrier-protein] dehydratase: ATE47_11140.
3) UDP-3-O-(3-hydroxytetradecanoyl)-D-glucosamine <=> UDP-2,3-bis(3-hydroxytetradecanoyl)glucosamine. UDP-3-O-(3-hydroxytetradecanoyl)-D-glucosamine + (3R)-3-Hydroxytetradecanoyl-[acyl-carrier protein] <=> UDP-2,3-bis(3-hydroxytetradecanoyl)glucosamine + Acyl-carrier protein (R04550, EC 2.3.1.191). Catalysed by UDP-3-O-[3-hydroxymyristoyl] glucosamine N-acyltransferase: ATE47_11135, ATE47_11160.
4) UDP-2,3-bis(3-hydroxytetradecanoyl)glucosamine <=> Lipid X. UDP-2,3-bis(3-hydroxytetradecanoyl)glucosamine + H2O <=> UMP + Lipid X (R04549, EC 3.6.1.54). Catalysed by UDP-2,3-diacylglucosamine hydrolase: ATE47_11820.
5) UDP-2,3-bis(3-hydroxytetradecanoyl)glucosamine + Lipid X <=> Lipid A disaccharide. UDP-2,3-bis(3-hydroxytetradecanoyl)glucosamine + Lipid X <=> UDP + Lipid A disaccharide (R04606, EC 2.4.1.182). Catalysed by lipid-A-disaccharide synthase: ATE47_13395.
6) Lipid A disaccharide <=> 2,3,2'3'-Tetrakis(3-hydroxytetradecanoyl)-D-glucosaminyl-1,6-beta-D-glucosamine 1,4'-bisphosphate. ATP + Lipid A disaccharide <=> ADP + 2,3,2'3'-Tetrakis(3-hydroxytetradecanoyl)-D-glucosaminyl-1,6-beta-D-glucosamine 1,4'-bisphosphate (R04657, EC 2.7.1.130). Catalysed by tetraacyldisaccharide 4'-kinase: ATE47_13010.
7) 2,3,2'3'-Tetrakis(3-hydroxytetradecanoyl)-D-glucosaminyl-1,6-beta-D-glucosamine 1,4'-bisphosphate <=> 3-Deoxy-D-manno-octulosonyl-lipid IV(A). 2,3,2'3'-Tetrakis(3-hydroxytetradecanoyl)-D-glucosaminyl-1,6-beta-D-glucosamine 1,4'-bisphosphate + CMP-3-deoxy-D-manno-octulosonate <=> 3-Deoxy-D-manno-octulosonyl-lipid IV(A) + CMP (R04658, EC 2.4.99.12). Catalysed by 3-deoxy-D-manno-octulosonic-acid transferase: ATE47_13575.
8) 3-Deoxy-D-manno-octulosonyl-lipid IV(A) <=> KDO2-lipid IVA. 3-Deoxy-D-manno-octulosonyl-lipid IV(A) + CMP-3-deoxy-D-manno-octulosonate <=> KDO2-lipid IVA + CMP (R05074, EC 2.4.99.13). Catalysed by 3-deoxy-D-manno-octulosonic-acid transferase: ATE47_13575.
9) KDO2-lipid IVA <=> Lauroyl-KDO2-lipid IV(A). Reaction R05146. No gene is listed for this step.
10) Lauroyl-KDO2-lipid IV(A) <=> KDO2-lipid A. Reaction R05075. No gene is listed for this step.

Menaquinone biosynthesis, chorismate (+ polyprenyl-PP) => menaquinol (module M00116, partly present):
1) Chorismate <=> Isochorismate (R01717, EC 5.4.4.2). Catalysed by isochorismate synthase: ATE47_10310.
2) Isochorismate <=> 2-Succinyl-5-enolpyruvyl-6-hydroxy-3-cyclohexene-1-carboxylate. Isochorismate + 2-Oxoglutarate <=> 2-Succinyl-5-enolpyruvyl-6-hydroxy-3-cyclohexene-1-carboxylate + CO2 (R08165, EC 2.2.1.9). Catalysed by 2-succinyl-5-enolpyruvyl-6-hydroxy-3-cyclohexene-1-carboxylate synthase: ATE47_17610.
3) 2-Succinyl-5-enolpyruvyl-6-hydroxy-3-cyclohexene-1-carboxylate <=> (1R,6R)-6-Hydroxy-2-succinylcyclohexa-2,4-diene-1-carboxylate. Reaction R08166. No gene is listed for this step.
4) (1R,6R)-6-Hydroxy-2-succinylcyclohexa-2,4-diene-1-carboxylate <=> 2-Succinylbenzoate. 2-Succinylbenzoate + H2O <=> (1R,6R)-6-Hydroxy-2-succinylcyclohexa-2,4-diene-1-carboxylate (R04031, EC 4.2.1.113). Catalysed by o-succinylbenzoate synthase: ATE47_10430.
5) 2-Succinylbenzoate <=> 2-Succinylbenzoyl-CoA. ATP + 2-Succinylbenzoate + CoA <=> AMP + Diphosphate + 2-Succinylbenzoyl-CoA (R04030, EC 6.2.1.26). Catalysed by o-succinylbenzoate---CoA ligase: ATE47_12740.
6) 2-Succinylbenzoyl-CoA <=> 1,4-Dihydroxy-2-naphthoyl-CoA. 2-Succinylbenzoyl-CoA <=> 1,4-Dihydroxy-2-naphthoyl-CoA + H2O (R07263, EC 4.1.3.36). Catalysed by naphthoate synthase: ATE47_07790.
7) 1,4-Dihydroxy-2-naphthoyl-CoA <=> 1,4-Dihydroxy-2-naphthoate. 1,4-Dihydroxy-2-naphthoyl-CoA + H2O <=> 1,4-Dihydroxy-2-naphthoate + CoA (R07262, EC 3.1.2.28). Catalysed by 1,4-dihydroxy-2-naphthoyl-CoA hydrolase: ATE47_10305.
8) 1,4-Dihydroxy-2-naphthoate + all-trans-Polyprenyl diphosphate <=> Demethylmenaquinol. all-trans-Polyprenyl diphosphate + 1,4-Dihydroxy-2-naphthoate <=> Demethylmenaquinol + Diphosphate + CO2 (R10757, EC 2.5.1.74). Catalysed by 1,4-dihydroxy-2-naphthoate polyprenyltransferase: ATE47_07785.
9) Demethylmenaquinol <=> Menaquinol. Demethylmenaquinol + S-Adenosyl-L-methionine <=> Menaquinol + S-Adenosyl-L-homocysteine (R09736, EC 2.1.1.163). Catalysed by demethylmenaquinone methyltransferase / 2-methoxy-6-polyprenyl-1,4-benzoquinol methylase: ATE47_04895.

Pimeloyl-ACP biosynthesis, BioC-BioH pathway, malonyl-ACP => pimeloyl-ACP (module M00572, partly present):
1) Malonyl-[acyl-carrier protein] <=> Malonyl-[acp] methyl ester. Reaction R09543. No gene is listed for this step.
2) Malonyl-[acp] methyl ester <=> 3-Ketoglutaryl-[acp] methyl ester. Malonyl-[acp] methyl ester + Malonyl-[acyl-carrier protein] <=> 3-Ketoglutaryl-[acp] methyl ester + CO2 + Acyl-carrier protein (R10115, EC 2.3.1.179, 2.3.1.41). Catalysed by 3-oxoacyl-[acyl-carrier-protein] synthase I: ATE47_18460; 3-oxoacyl-[acyl-carrier-protein] synthase II: ATE47_13270, ATE47_16015, ATE47_18535.
3) 3-Ketoglutaryl-[acp] methyl ester <=> 3-Hydroxyglutaryl-[acp] methyl ester. 3-Ketoglutaryl-[acp] methyl ester + NADPH + H+ <=> 3-Hydroxyglutaryl-[acp] methyl ester + NADP+ (R10116, EC 1.1.1.100). Catalysed by 3-oxoacyl-[acyl-carrier protein] reductase: ATE47_17005, ATE47_18455.
4) 3-Hydroxyglutaryl-[acp] methyl ester <=> Enoylglutaryl-[acp] methyl ester. 3-Hydroxyglutaryl-[acp] methyl ester <=> Enoylglutaryl-[acp] methyl ester + H2O (R10117, EC 4.2.1.59). Catalysed by 3-hydroxyacyl-[acyl-carrier-protein] dehydratase: ATE47_18510.
5) Enoylglutaryl-[acp] methyl ester <=> Glutaryl-[acp] methyl ester. Enoylglutaryl-[acp] methyl ester + NADPH + H+ <=> Glutaryl-[acp] methyl ester + NADP+ (R10118, EC 1.3.1.10). Catalysed by enoyl-[acyl-carrier protein] reductase I: ATE47_06460.
6) Glutaryl-[acp] methyl ester <=> 3-Ketopimeloyl-[acp] methyl ester. Glutaryl-[acp] methyl ester + Malonyl-[acyl-carrier protein] <=> 3-Ketopimeloyl-[acp] methyl ester + CO2 + Acyl-carrier protein (R10119, EC 2.3.1.179, 2.3.1.41). Catalysed by 3-oxoacyl-[acyl-carrier-protein] synthase I: ATE47_18460; 3-oxoacyl-[acyl-carrier-protein] synthase II: ATE47_13270, ATE47_16015, ATE47_18535.
7) 3-Ketopimeloyl-[acp] methyl ester <=> 3-Hydroxypimeloyl-[acp] methyl ester. 3-Ketopimeloyl-[acp] methyl ester + NADPH + H+ <=> 3-Hydroxypimeloyl-[acp] methyl ester + NADP+ (R10120, EC 1.1.1.100). Catalysed by 3-oxoacyl-[acyl-carrier protein] reductase: ATE47_17005, ATE47_18455.
8) 3-Hydroxypimeloyl-[acp] methyl ester <=> Enoylpimeloyl-[acp] methyl ester. 3-Hydroxypimeloyl-[acp] methyl ester <=> Enoylpimeloyl-[acp] methyl ester + H2O (R10121, EC 4.2.1.59). Catalysed by 3-hydroxyacyl-[acyl-carrier-protein] dehydratase: ATE47_18510.
9) Enoylpimeloyl-[acp] methyl ester <=> Pimeloyl-[acyl-carrier protein] methyl ester. Enoylpimeloyl-[acp] methyl ester + NADPH + H+ <=> Pimeloyl-[acyl-carrier protein] methyl ester + NADP+ (R10122, EC 1.3.1.10). Catalysed by enoyl-[acyl-carrier protein] reductase I: ATE47_06460.
10) Pimeloyl-[acyl-carrier protein] methyl ester <=> Pimeloyl-[acyl-carrier protein]. Reaction R09725. No gene is listed for this step.

Phenylacetate degradation, phenylaxetate => acetyl-CoA/succinyl-CoA (module M00878, partly present):
1) Phenylacetic acid <=> Phenylacetyl-CoA. ATP + Phenylacetic acid + CoA <=> AMP + Diphosphate + Phenylacetyl-CoA (R02539, EC 6.2.1.30). Catalysed by phenylacetate-CoA ligase: ATE47_14395, ATE47_18435.
2) Phenylacetyl-CoA <=> 2-(1,2-Epoxy-1,2-dihydrophenyl)acetyl-CoA. Phenylacetyl-CoA + Oxygen + NADPH + H+ <=> 2-(1,2-Epoxy-1,2-dihydrophenyl)acetyl-CoA + H2O + NADP+ (R09838, EC 1.14.13.149). Catalysed by ring-1,2-phenylacetyl-CoA epoxidase subunit PaaA: paaA (ATE47_14385); ring-1,2-phenylacetyl-CoA epoxidase subunit PaaB: paaB (ATE47_14375); ring-1,2-phenylacetyl-CoA epoxidase subunit PaaC: ATE47_14370; ring-1,2-phenylacetyl-CoA epoxidase subunit PaaD: ATE47_14365; ring-1,2-phenylacetyl-CoA epoxidase subunit PaaE: ATE47_06825, ATE47_11320, ATE47_14390.
3) 2-(1,2-Epoxy-1,2-dihydrophenyl)acetyl-CoA <=> 2-Oxepin-2(3H)-ylideneacetyl-CoA (R09837, EC 5.3.3.18). Catalysed by 2-(1,2-epoxy-1,2-dihydrophenyl)acetyl-CoA isomerase: ATE47_14360.
4) 2-Oxepin-2(3H)-ylideneacetyl-CoA <=> 3-Oxo-5,6-dehydrosuberyl-CoA semialdehyde. 2-Oxepin-2(3H)-ylideneacetyl-CoA + H2O <=> 3-Oxo-5,6-dehydrosuberyl-CoA semialdehyde (R09836, EC 3.3.2.12). Catalysed by oxepin-CoA hydrolase / 3-oxo-5,6-dehydrosuberyl-CoA semialdehyde dehydrogenase: ATE47_14325.
5) 3-Oxo-5,6-dehydrosuberyl-CoA semialdehyde <=> 3-Oxo-5,6-dehydrosuberyl-CoA. 3-Oxo-5,6-dehydrosuberyl-CoA semialdehyde + NADP+ + H2O <=> 3-Oxo-5,6-dehydrosuberyl-CoA + NADPH + H+ (R09820, EC 1.2.1.91). Catalysed by oxepin-CoA hydrolase / 3-oxo-5,6-dehydrosuberyl-CoA semialdehyde dehydrogenase: ATE47_14325.
6) 3-Oxo-5,6-dehydrosuberyl-CoA <=> 5-Carboxy-2-pentenoyl-CoA. 3-Oxo-5,6-dehydrosuberyl-CoA + CoA <=> 5-Carboxy-2-pentenoyl-CoA + Acetyl-CoA (R09839, EC 2.3.1.223). Catalysed by 2-(1,2-epoxy-1,2-dihydrophenyl)acetyl-CoA isomerase: ATE47_14360.
7) 5-Carboxy-2-pentenoyl-CoA <=> (3S)-3-Hydroxyadipyl-CoA. Reaction R06942. No gene is listed for this step.
8) (3S)-3-Hydroxyadipyl-CoA <=> 3-Oxoadipyl-CoA. (3S)-3-Hydroxyadipyl-CoA + NAD+ <=> 3-Oxoadipyl-CoA + NADH + H+ (R06941, EC 1.1.1.157). Catalysed by 3-hydroxybutyryl-CoA dehydrogenase: ATE47_09175, ATE47_14355.
9) 3-Oxoadipyl-CoA <=> Succinyl-CoA. Succinyl-CoA + Acetyl-CoA <=> CoA + 3-Oxoadipyl-CoA (R00829, EC 2.3.1.16). Catalysed by acetyl-CoA acyltransferase: ATE47_06785.

Thiamine biosynthesis, prokaryotes, AIR (+ DXP/tyrosine) => TMP/TPP (module M00127, partly present):
1) Sulfur-carrier protein <=> Adenylyl-[sulfur-carrier protein]. Reaction R07459. No gene is listed for this step.
2) Adenylyl-[sulfur-carrier protein] <=> Thiocarboxy-[sulfur-carrier protein]. Reaction R07461. No gene is listed for this step.
3) New starting compound: L-Tyrosine <=> Iminoglycine. L-Tyrosine + S-Adenosyl-L-methionine + Reduced acceptor <=> Iminoglycine + 4-Cresol + 5'-Deoxyadenosine + L-Methionine + Acceptor (R10246, EC 4.1.99.19). Catalysed by 2-iminoacetate synthase: thiH (ATE47_18255).
4) 1-Deoxy-D-xylulose 5-phosphate + Iminoglycine + Thiocarboxy-[sulfur-carrier protein] <=> 2-[(2R,5Z)-2-Carboxy-4-methylthiazol-5(2H)-ylidene]ethyl phosphate. 1-Deoxy-D-xylulose 5-phosphate + Iminoglycine + Thiocarboxy-[sulfur-carrier protein] <=> 2-[(2R,5Z)-2-Carboxy-4-methylthiazol-5(2H)-ylidene]ethyl phosphate + Sulfur-carrier protein + 2 H2O (R10247, EC 2.8.1.10). Catalysed by thiazole synthase: ATE47_18250.
5) 2-[(2R,5Z)-2-Carboxy-4-methylthiazol-5(2H)-ylidene]ethyl phosphate <=> 2-(2-Carboxy-4-methylthiazol-5-yl)ethyl phosphate. Reaction R09977. No gene is listed for this step.
6) New starting compound: Aminoimidazole ribotide <=> 4-Amino-2-methyl-5-(phosphooxymethyl)pyrimidine. Aminoimidazole ribotide + S-Adenosyl-L-methionine <=> 4-Amino-2-methyl-5-(phosphooxymethyl)pyrimidine + 5'-Deoxyadenosine + L-Methionine + Formate + CO (R03472, EC 4.1.99.17). Catalysed by phosphomethylpyrimidine synthase: ATE47_18230.
7) 4-Amino-2-methyl-5-(phosphooxymethyl)pyrimidine <=> 4-Amino-5-hydroxymethyl-2-methylpyrimidine diphosphate. ATP + 4-Amino-2-methyl-5-(phosphooxymethyl)pyrimidine <=> ADP + 4-Amino-5-hydroxymethyl-2-methylpyrimidine diphosphate (R04509, EC 2.7.4.7). Catalysed by hydroxymethylpyrimidine/phosphomethylpyrimidine kinase: ATE47_18240.
8) 4-Amino-5-hydroxymethyl-2-methylpyrimidine diphosphate + 2-(2-Carboxy-4-methylthiazol-5-yl)ethyl phosphate <=> Thiamin monophosphate. 4-Amino-5-hydroxymethyl-2-methylpyrimidine diphosphate + 2-(2-Carboxy-4-methylthiazol-5-yl)ethyl phosphate <=> Thiamin monophosphate + Diphosphate + CO2 (R10712, EC 2.5.1.3). Catalysed by thiamine-phosphate pyrophosphorylase: ATE47_18235, ATE47_18245.
9) Thiamin monophosphate <=> Thiamin diphosphate. ATP + Thiamin monophosphate <=> ADP + Thiamin diphosphate (R00617, EC 2.7.4.16). Catalysed by thiamine-monophosphate kinase: ATE47_16645.

Methionine biosynthesis, aspartate => homoserine => methionine (module M00017, partly present):
1) L-Aspartate <=> 4-Phospho-L-aspartate. Reaction R00480 (ATE47_10440, ATE47_14675), as in step 1 of module M00016.
2) 4-Phospho-L-aspartate <=> L-Aspartate 4-semialdehyde. Reaction R02291 (ATE47_15775), as in step 2 of module M00016.
3) L-Aspartate 4-semialdehyde <=> L-Homoserine. L-Homoserine + NAD+ <=> L-Aspartate 4-semialdehyde + NADH + H+ (R01773, EC 1.1.1.3). Catalysed by bifunctional aspartokinase / homoserine dehydrogenase 1: ATE47_14675. Alternatively: L-Homoserine + NADP+ <=> L-Aspartate 4-semialdehyde + NADPH + H+ (R01775, EC 1.1.1.3). Catalysed by bifunctional aspartokinase / homoserine dehydrogenase 1: ATE47_14675.
4) L-Homoserine <=> O-Succinyl-L-homoserine. Succinyl-CoA + L-Homoserine <=> CoA + O-Succinyl-L-homoserine (R01777, EC 2.3.1.46). Catalysed by homoserine O-acetyltransferase/O-succinyltransferase: ATE47_14680.
5) O-Succinyl-L-homoserine <=> L-Cystathionine. Reaction R03260. No gene is listed for this step.
6) From the product of step 3: L-Homoserine <=> O-Phospho-L-homoserine. Reaction R01771. No gene is listed for this step.
7) O-Phospho-L-homoserine <=> L-Cystathionine. Reaction R13363. No gene is listed for this step.
8) L-Cystathionine <=> L-Homocysteine. Reaction R01286. No gene is listed for this step.
9) L-Homocysteine <=> L-Methionine. 5-Methyltetrahydrofolate + L-Homocysteine <=> Tetrahydrofolate + L-Methionine (R00946, EC 2.1.1.13). Catalysed by 5-methyltetrahydrofolate--homocysteine methyltransferase: ATE47_14655, ATE47_14665.

UDP-MurNAc biosynthesis, Fru-6P => UDP-MurNAc (module M00995, partly present):
1) D-Fructose 6-phosphate <=> D-Glucosamine 6-phosphate. L-Glutamine + D-Fructose 6-phosphate <=> L-Glutamate + D-Glucosamine 6-phosphate (R00768, EC 2.6.1.16). Catalysed by glutamine---fructose-6-phosphate transaminase (isomerizing): ATE47_00960.
2) D-Glucosamine 6-phosphate <=> alpha-D-Glucosamine 1-phosphate. Reaction R02060. No gene is listed for this step.
3) alpha-D-Glucosamine 1-phosphate <=> N-Acetyl-alpha-D-glucosamine 1-phosphate. Acetyl-CoA + alpha-D-Glucosamine 1-phosphate <=> CoA + N-Acetyl-alpha-D-glucosamine 1-phosphate (R05332, EC 2.3.1.157). Catalysed by bifunctional UDP-N-acetylglucosamine pyrophosphorylase / glucosamine-1-phosphate N-acetyltransferase: ATE47_12205.
4) N-Acetyl-alpha-D-glucosamine 1-phosphate <=> UDP-N-acetyl-alpha-D-glucosamine. UTP + N-Acetyl-alpha-D-glucosamine 1-phosphate <=> Diphosphate + UDP-N-acetyl-alpha-D-glucosamine (R00416, EC 2.7.7.23). Catalysed by bifunctional UDP-N-acetylglucosamine pyrophosphorylase / glucosamine-1-phosphate N-acetyltransferase: ATE47_12205.
5) UDP-N-acetyl-alpha-D-glucosamine <=> UDP-N-acetyl-3-(1-carboxyvinyl)-D-glucosamine. Phosphoenolpyruvate + UDP-N-acetyl-alpha-D-glucosamine <=> UDP-N-acetyl-3-(1-carboxyvinyl)-D-glucosamine + Orthophosphate (R00660, EC 2.5.1.7). Catalysed by UDP-N-acetylglucosamine 1-carboxyvinyltransferase: ATE47_11985.
6) UDP-N-acetyl-3-(1-carboxyvinyl)-D-glucosamine <=> UDP-N-acetylmuramate. UDP-N-acetylmuramate + NAD+ <=> UDP-N-acetyl-3-(1-carboxyvinyl)-D-glucosamine + NADH + H+ (R03191, EC 1.3.1.98). Catalysed by UDP-N-acetylmuramate dehydrogenase: ATE47_12020. Alternatively: UDP-N-acetylmuramate + NADP+ <=> UDP-N-acetyl-3-(1-carboxyvinyl)-D-glucosamine + NADPH + H+ (R03192, EC 1.3.1.98). Catalysed by UDP-N-acetylmuramate dehydrogenase: ATE47_12020.

PreQ1 biosynthesis, GTP => 7-Aminomethyl-7-deazaguanine (module M00988, partly present):
1) GTP <=> Formamidopyrimidine nucleoside triphosphate. Reaction R00428 (ATE47_14640), as in step 1 of module M00126.
2) Formamidopyrimidine nucleoside triphosphate <=> 2,5-Diaminopyrimidine nucleoside triphosphate. Reaction R05046 (ATE47_14640), as in step 2 of module M00126.
3) 2,5-Diaminopyrimidine nucleoside triphosphate <=> 2,5-Diamino-6-(5'-triphosphoryl-3',4'-trihydroxy-2'-oxopentyl)-amino-4-oxopyrimidine. Reaction R05048 (ATE47_14640), as in step 3 of module M00126.
4) 2,5-Diamino-6-(5'-triphosphoryl-3',4'-trihydroxy-2'-oxopentyl)-amino-4-oxopyrimidine <=> 7,8-Dihydroneopterin 3'-triphosphate. Reaction R04639 (ATE47_14640), as in step 4 of module M00126.
5) 7,8-Dihydroneopterin 3'-triphosphate <=> 6-Carboxy-5,6,7,8-tetrahydropterin. 7,8-Dihydroneopterin 3'-triphosphate + H2O <=> 6-Carboxy-5,6,7,8-tetrahydropterin + Acetaldehyde + Triphosphate (R09959, EC 4.1.2.50). Catalysed by 6-pyruvoyltetrahydropterin/6-carboxytetrahydropterin synthase: ATE47_11825.
6) 6-Carboxy-5,6,7,8-tetrahydropterin <=> 7-Carboxy-7-carbaguanine. 6-Carboxy-5,6,7,8-tetrahydropterin <=> 7-Carboxy-7-carbaguanine + Ammonia (R10002, EC 4.3.99.3). Catalysed by 7-carboxy-7-deazaguanine synthase: ATE47_18000.
7) 7-Carboxy-7-carbaguanine <=> 7-Cyano-7-carbaguanine. Reaction R09978. No gene is listed for this step.
8) 7-Cyano-7-carbaguanine <=> 7-Aminomethyl-7-carbaguanine. Reaction R07605. No gene is listed for this step.

Shikimate pathway, phosphoenolpyruvate + erythrose-4P => chorismate (module M00022, partly present):
1) Phosphoenolpyruvate + D-Erythrose 4-phosphate <=> 2-Dehydro-3-deoxy-D-arabino-heptonate 7-phosphate. Reaction R01826. No gene is listed for this step.
2) 2-Dehydro-3-deoxy-D-arabino-heptonate 7-phosphate <=> 3-Dehydroquinate. 2-Dehydro-3-deoxy-D-arabino-heptonate 7-phosphate <=> 3-Dehydroquinate + Orthophosphate (R03083, EC 4.2.3.4). Catalysed by 3-dehydroquinate synthase: ATE47_07170.
3) 3-Dehydroquinate <=> 3-Dehydroshikimate. 3-Dehydroquinate <=> 3-Dehydroshikimate + H2O (R03084, EC 4.2.1.10). Catalysed by 3-dehydroquinate dehydratase II: ATE47_15390.
4) 3-Dehydroshikimate <=> Shikimate. Reaction R02413. No gene is listed for this step.
5) Shikimate <=> Shikimate 3-phosphate. ATP + Shikimate <=> ADP + Shikimate 3-phosphate (R02412, EC 2.7.1.71). Catalysed by shikimate kinase: ATE47_00925.
6) Shikimate 3-phosphate <=> 5-O-(1-Carboxyvinyl)-3-phosphoshikimate. Phosphoenolpyruvate + Shikimate 3-phosphate <=> Orthophosphate + 5-O-(1-Carboxyvinyl)-3-phosphoshikimate (R03460, EC 2.5.1.19). Catalysed by 3-phosphoshikimate 1-carboxyvinyltransferase: ATE47_13975.
7) 5-O-(1-Carboxyvinyl)-3-phosphoshikimate <=> Chorismate. 5-O-(1-Carboxyvinyl)-3-phosphoshikimate <=> Chorismate + Orthophosphate (R01714, EC 4.2.3.5). Catalysed by chorismate synthase: ATE47_12510.

C5 isoprenoid biosynthesis, mevalonate pathway (module M00095, partly present):
1) Acetyl-CoA <=> Acetoacetyl-CoA. 2 Acetyl-CoA <=> CoA + Acetoacetyl-CoA (R00238, EC 2.3.1.16, 2.3.1.9). Catalysed by acetyl-CoA C-acetyltransferase: ATE47_07930, ATE47_16005; acetyl-CoA acyltransferase: ATE47_06785.
2) Acetoacetyl-CoA + Acetyl-CoA <=> (S)-3-Hydroxy-3-methylglutaryl-CoA. (S)-3-Hydroxy-3-methylglutaryl-CoA + CoA <=> Acetyl-CoA + H2O + Acetoacetyl-CoA (R01978, EC 2.3.3.10). Catalysed by hydroxymethylglutaryl-CoA synthase: ATE47_10575.
3) (S)-3-Hydroxy-3-methylglutaryl-CoA <=> (R)-Mevalonate. Reaction R02082. No gene is listed for this step.
4) (R)-Mevalonate <=> (R)-5-Phosphomevalonate. ATP + (R)-Mevalonate <=> ADP + (R)-5-Phosphomevalonate (R02245, EC 2.7.1.36). Catalysed by mevalonate kinase: ATE47_07910.
5) (R)-5-Phosphomevalonate <=> (R)-5-Diphosphomevalonate. Reaction R03245. No gene is listed for this step.
6) (R)-5-Diphosphomevalonate <=> Isopentenyl diphosphate. ATP + (R)-5-Diphosphomevalonate <=> ADP + Orthophosphate + Isopentenyl diphosphate + CO2 (R01121, EC 4.1.1.33). Catalysed by diphosphomevalonate decarboxylase: ATE47_10160.
7) Isopentenyl diphosphate <=> Dimethylallyl diphosphate (R01123, EC 5.3.3.2). Catalysed by isopentenyl-diphosphate Delta-isomerase: ATE47_04980.

Glucuronate degradation, glucuronate => pyruvate + glyceraldehyde-3P (module M00061, partly present):
1) D-Glucuronate <=> D-Fructuronate (R01482, EC 5.3.1.12). Catalysed by glucuronate isomerase: ATE47_05860.
2) D-Fructuronate <=> D-Mannonate. Reaction R02454. No gene is listed for this step.
3) D-Mannonate <=> 2-Dehydro-3-deoxy-D-gluconate. D-Mannonate <=> 2-Dehydro-3-deoxy-D-gluconate + H2O (R05606, EC 4.2.1.8). Catalysed by mannonate dehydratase: ATE47_03185.
4) 2-Dehydro-3-deoxy-D-gluconate <=> 2-Dehydro-3-deoxy-6-phospho-D-gluconate. Reaction R01541 (ATE47_05865), as in step 4 of module M00631.
5) 2-Dehydro-3-deoxy-6-phospho-D-gluconate <=> Pyruvate + D-Glyceraldehyde 3-phosphate. Reaction R05605 (ATE47_05870), as in step 5 of module M00631.

Tyrosine degradation, tyrosine => homogentisate (module M00044, partly present):
1) L-Tyrosine <=> 3-(4-Hydroxyphenyl)pyruvate. L-Tyrosine + 2-Oxoglutarate <=> 3-(4-Hydroxyphenyl)pyruvate + L-Glutamate (R00734, EC 2.6.1.1). Catalysed by aspartate aminotransferase: ATE47_06380, ATE47_07735, ATE47_12010.
2) 3-(4-Hydroxyphenyl)pyruvate <=> Homogentisate. 3-(4-Hydroxyphenyl)pyruvate + Oxygen <=> Homogentisate + CO2 (R02521, EC 1.13.11.27). Catalysed by 4-hydroxyphenylpyruvate dioxygenase: ATE47_01980.
3) Homogentisate <=> 4-Maleylacetoacetate. Homogentisate + Oxygen <=> 4-Maleylacetoacetate (R02519, EC 1.13.11.5). Catalysed by homogentisate 1,2-dioxygenase: ATE47_01995.
4) 4-Maleylacetoacetate <=> 4-Fumarylacetoacetate. Reaction R03181. No gene is listed for this step.
5) 4-Fumarylacetoacetate <=> Acetoacetate + Fumarate. Acetoacetate + Fumarate <=> 4-Fumarylacetoacetate + H2O (R01364, EC 3.7.1.2). Catalysed by fumarylacetoacetase: ATE47_01970.

Pantothenate biosynthesis, valine/L-aspartate => pantothenate (module M00119, partly present):
1) L-Valine <=> 3-Methyl-2-oxobutanoic acid. L-Valine + 2-Oxoglutarate <=> 3-Methyl-2-oxobutanoic acid + L-Glutamate (R01214, EC 2.6.1.42). Catalysed by branched-chain amino acid aminotransferase: ATE47_06275.
2) 3-Methyl-2-oxobutanoic acid <=> 2-Dehydropantoate. 5,10-Methylenetetrahydrofolate + 3-Methyl-2-oxobutanoic acid + H2O <=> Tetrahydrofolate + 2-Dehydropantoate (R01226, EC 2.1.2.11). Catalysed by 3-methyl-2-oxobutanoate hydroxymethyltransferase: ATE47_18210.
3) 2-Dehydropantoate <=> (R)-Pantoate. Reaction R02472. No gene is listed for this step.
4) New starting compound: L-Aspartate <=> beta-Alanine. L-Aspartate <=> beta-Alanine + CO2 (R00489, EC 4.1.1.11). Catalysed by aspartate 1-decarboxylase: ATE47_11615.
5) (R)-Pantoate + beta-Alanine <=> Pantothenate. ATP + (R)-Pantoate + beta-Alanine <=> AMP + Diphosphate + Pantothenate (R02473, EC 6.3.2.1). Catalysed by pantoate--beta-alanine ligase: ATE47_00945.

Pyrimidine deoxyribonucleotide biosynthesis, UDP => dTTP (module M00938, partly present):
1) UDP <=> dUDP. Reaction R02018 (ATE47_11475, ATE47_11465), as in step 7 of module M00053.
2) dUDP <=> dUTP. Reaction R02331 (ATE47_06235), as in step 8 of module M00053.
3) dUTP <=> dUMP. Reaction R02100. No gene is listed for this step.
4) dUMP <=> dTMP. dUMP + 5,10-Methylenetetrahydrofolate <=> Dihydrofolate + dTMP (R02101, EC 2.1.1.45). Catalysed by thymidylate synthase: ATE47_10605.
5) dTMP <=> dTDP. Reaction R02094. No gene is listed for this step.
6) dTDP <=> dTTP. ATP + dTDP <=> ADP + dTTP (R02093, EC 2.7.4.6). Catalysed by nucleoside-diphosphate kinase: ATE47_06235.

UDP-ManNAc3NAcA biosynthesis, UDP-GlcNAc => UDP-ManNAc3NAcA (module M01035, partly present):
1) UDP-N-acetyl-alpha-D-glucosamine <=> UDP-N-acetyl-2-amino-2-deoxy-D-glucuronate. Reaction R00421 (ATE47_05565, ATE47_11385), as in step 1 of module M01036.
2) UDP-N-acetyl-2-amino-2-deoxy-D-glucuronate <=> UDP-2-acetamido-2-deoxy-alpha-D-ribo-hex-3-uluronate. UDP-N-acetyl-2-amino-2-deoxy-D-glucuronate + NAD+ <=> UDP-2-acetamido-2-deoxy-alpha-D-ribo-hex-3-uluronate + NADH + H+ (R10140, EC 1.1.1.335). Catalysed by UDP-N-acetyl-2-amino-2-deoxyglucuronate dehydrogenase: ATE47_11365.
3) UDP-2-acetamido-2-deoxy-alpha-D-ribo-hex-3-uluronate <=> UDP-2-acetamido-3-amino-2,3-dideoxy-alpha-D-glucuronate. UDP-2-acetamido-2-deoxy-alpha-D-ribo-hex-3-uluronate + L-Glutamate <=> UDP-2-acetamido-3-amino-2,3-dideoxy-alpha-D-glucuronate + 2-Oxoglutarate (R10141, EC 2.6.1.98). Catalysed by UDP-2-acetamido-2-deoxy-ribo-hexuluronate aminotransferase: ATE47_05260, ATE47_11375.
4) UDP-2-acetamido-3-amino-2,3-dideoxy-alpha-D-glucuronate <=> UDP-2,3-diacetamido-2,3-dideoxy-alpha-D-glucuronate. Acetyl-CoA + UDP-2-acetamido-3-amino-2,3-dideoxy-alpha-D-glucuronate <=> CoA + UDP-2,3-diacetamido-2,3-dideoxy-alpha-D-glucuronate (R10100, EC 2.3.1.201). Catalysed by UDP-2-acetamido-3-amino-2,3-dideoxy-glucuronate N-acetyltransferase: ATE47_11370.
5) UDP-2,3-diacetamido-2,3-dideoxy-alpha-D-glucuronate <=> UDP-2,3-diacetamido-2,3-dideoxy-alpha-D-mannuronate. Reaction R09600. No gene is listed for this step.

Phenylalanine biosynthesis, chorismate => phenylpyruvate => phenylalanine (module M00024, partly present):
1) Chorismate <=> Prephenate (R01715, EC 5.4.99.5). Catalysed by chorismate mutase: ATE47_06225.
2) Prephenate <=> Phenylpyruvate. Prephenate <=> Phenylpyruvate + H2O + CO2 (R01373, EC 4.2.1.51). Catalysed by prephenate dehydratase: ATE47_03155.
3) Phenylpyruvate <=> L-Phenylalanine. L-Phenylalanine + 2-Oxoglutarate <=> Phenylpyruvate + L-Glutamate (R00694, EC 2.6.1.1). Catalysed by aspartate aminotransferase: ATE47_06380, ATE47_07735, ATE47_12010.

C1-unit interconversion, prokaryotes (module M00140, partly present):
1) Tetrahydrofolate <=> 5,10-Methylenetetrahydrofolate. 5,10-Methylenetetrahydrofolate + Glycine + H2O <=> Tetrahydrofolate + L-Serine (R00945, EC 2.1.2.1). Catalysed by glycine hydroxymethyltransferase: glyA (ATE47_11415).
2) 5,10-Methylenetetrahydrofolate <=> 5,10-Methenyltetrahydrofolate. 5,10-Methylenetetrahydrofolate + NADP+ <=> 5,10-Methenyltetrahydrofolate + NADPH (R01220, EC 1.5.1.5). Catalysed by methylenetetrahydrofolate dehydrogenase (NADP+) / methenyltetrahydrofolate cyclohydrolase: ATE47_17995.
3) 5,10-Methenyltetrahydrofolate <=> 10-Formyltetrahydrofolate. 5,10-Methenyltetrahydrofolate + H2O <=> 10-Formyltetrahydrofolate + H+ (R01655, EC 3.5.4.9). Catalysed by methylenetetrahydrofolate dehydrogenase (NADP+) / methenyltetrahydrofolate cyclohydrolase: ATE47_17995.
4) 10-Formyltetrahydrofolate <=> Tetrahydrofolate. Reaction R00943. No gene is listed for this step.

C4-dicarboxylic acid cycle, phosphoenolpyruvate carboxykinase type (module M00170, partly present):
1) Phosphoenolpyruvate <=> Oxaloacetate. Orthophosphate + Oxaloacetate <=> H2O + Phosphoenolpyruvate + CO2 (R00345, EC 4.1.1.31). Catalysed by phosphoenolpyruvate carboxylase: ATE47_05245.
2) Oxaloacetate <=> L-Aspartate. L-Aspartate + 2-Oxoglutarate <=> Oxaloacetate + L-Glutamate (R00355, EC 2.6.1.1). Catalysed by aspartate aminotransferase: ATE47_06380, ATE47_07735, ATE47_12010.
